SRR9275558.asm1 (Gibbons-Lab/2021_microbiome_course_data): Folate Metabolism
Organism: an organism or community that the file does not name
13 reactions and 13 genes.
The model file names no subsystems; reactions are grouped by the subsystem or pathway that their identifiers have in BiGG, VMH, KEGG or MetaCyc, so a group may be only a fragment of its pathway.

1. Folate reductase (FOLR2), EC 1.5.1.3
   Folate + Nicotinamide adenine dinucleotide phosphate - reduced + H+ => 7,8-Dihydrofolate + Nicotinamide adenine dinucleotide phosphate  (cytosol)
   Genes: k141_14_63

2. Formate-tetrahydrofolate ligase (FTHFLi), EC 6.3.4.3
   ATP + Formate + 5,6,7,8-Tetrahydrofolate => 10-Formyltetrahydrofolate + ADP + Phosphate  (cytosol)
   Genes: k141_33_89 or k141_34_80

3. Methenyltetrahydrofolate cyclohydrolase (MTHFC), EC 1.5.1.15, 3.5.4.9
   H2O + 5,10-Methenyltetrahydrofolate <=> 10-Formyltetrahydrofolate + H+  (cytosol)
   Genes: k141_33_89 or k141_34_80

4. Glycolaldehyde dehydrogenase (GCALDD), EC 1.2.1.21
   Glycolaldehyde + H2O + Nicotinamide adenine dinucleotide => Glycolate + 2 H+ + Nicotinamide adenine dinucleotide - reduced  (cytosol)
   Genes: k141_39_120

5. Glycine Cleavage System (GLYCL), EC 1.4.4.2, 1.8.1.4, 2.1.2.10
   Glycine + Nicotinamide adenine dinucleotide + 5,6,7,8-Tetrahydrofolate => CO2 + 5,10-Methylenetetrahydrofolate + Nicotinamide adenine dinucleotide - reduced + Ammonium  (cytosol)
   Genes: k141_33_8 or (k141_14_25 and k141_41_22) or (k141_33_8 and k141_41_22)

6. Methylenetetrahydrofolate dehydrogenase (NADP) (MTHFD), EC 1.5.1.5
   5,10-Methylenetetrahydrofolate + Nicotinamide adenine dinucleotide phosphate <=> 5,10-Methenyltetrahydrofolate + Nicotinamide adenine dinucleotide phosphate - reduced  (cytosol)
   Genes: k141_33_89 or k141_34_80

7. Methenyltetrahydrofolate cyclohydrolase (MTHFC_1), EC 1.5.1.15, 3.5.4.9
   H2O + 5,10-Methenyltetrahydrofolate => 10-Formyltetrahydrofolate + H+  (cytosol)
   Genes: k141_33_89

8. Tetrahydrofolate aminomethyltransferase (THFAT), EC 2.1.2.10
   H2O + 5,10-Methenyltetrahydrofolate => 5-Formyltetrahydrofolate + H+  (cytosol)
   Genes: k141_33_50

9. 5 formethyltetrahydrofolate cyclo ligase (FTHFCL), EC 6.3.3.2
   5-Formyltetrahydrofolate + ATP => ADP + 5,10-Methenyltetrahydrofolate + Phosphate  (cytosol)
   Genes: k141_23_52

10. Methylenetetrahydrofolate dehydrogenase  NAD (MTHFD2i), EC 1.5.1.15
   5,10-Methylenetetrahydrofolate + Nicotinamide adenine dinucleotide => 5,10-Methenyltetrahydrofolate + Nicotinamide adenine dinucleotide - reduced  (cytosol)
   Genes: k141_33_89

11. 5 10 methylenetetrahydrofolatereductase  NADPH (MTHFR3), EC 1.5.1.20
   2 H+ + 5,10-Methylenetetrahydrofolate + Nicotinamide adenine dinucleotide phosphate - reduced => 5-Methyltetrahydrofolate + Nicotinamide adenine dinucleotide phosphate  (cytosol)
   Genes: k141_42_255

12. 2-amino-4-hydroxy-6-hydroxymethyldihydropteridine diphosphokinase (HPPK)
   2 Amino 4 hydroxy 6 hydroxymethyl 7 8 dihydropteridine + ATP => 2 Amino 4 hydroxy 6 hydroxymethyl 7 8 dihydropteridine diphosphate + AMP + H+  (cytosol)
   Genes: k141_14_81 or k141_14_83

13. Dihydropteroate synthase (FOLD3), EC 2.5.1.15
   2 Amino 4 hydroxy 6 hydroxymethyl 7 8 dihydropteridine diphosphate + 4-Aminobenzoate => Dihydropteroate + Diphosphate  (cytosol)
   Genes: k141_14_82